# Nucleotide metabolism - Methylophilus sp. TWE2
KEGG pathway meu01232
Organism: Methylophilus sp. TWE2 (Prokaryotes > Bacteria > Betaproteobacteria > Methylophilus)
Projected from a reference pathway through KEGG orthologs, so not all of it need apply to this organism.
Class: Pathway map

Deoxyribonucleotide biosynthesis, ADP/GDP/CDP/UDP => dATP/dGTP/dCTP/dUTP (module M00053, complete in this genome)
1. ADP => dADP. dADP + Thioredoxin disulfide + H2O <=> Thioredoxin + ADP (R02017, EC 1.17.4.1). Catalysed by ribonucleoside-diphosphate reductase alpha chain: ACJ67_01210, ACJ67_10200; ribonucleoside-diphosphate reductase beta chain: ACJ67_10195.
2. dADP <=> dATP. ATP + dADP <=> ADP + dATP (R01137, EC 2.7.4.6). Catalysed by nucleoside-diphosphate kinase: ACJ67_06810.
3. New starting compound: GDP => dGDP. dGDP + Thioredoxin disulfide + H2O <=> GDP + Thioredoxin (R02019, EC 1.17.4.1). Catalysed by ribonucleoside-diphosphate reductase alpha chain: ACJ67_01210, ACJ67_10200; ribonucleoside-diphosphate reductase beta chain: ACJ67_10195.
4. dGDP <=> dGTP. ATP + dGDP <=> ADP + dGTP (R01857, EC 2.7.4.6). Catalysed by nucleoside-diphosphate kinase: ACJ67_06810.
5. New starting compound: CDP => dCDP. dCDP + Thioredoxin disulfide + H2O <=> Thioredoxin + CDP (R02024, EC 1.17.4.1). Catalysed by ribonucleoside-diphosphate reductase alpha chain: ACJ67_01210, ACJ67_10200; ribonucleoside-diphosphate reductase beta chain: ACJ67_10195.
6. dCDP <=> dCTP. ATP + dCDP <=> ADP + dCTP (R02326, EC 2.7.4.6). Catalysed by nucleoside-diphosphate kinase: ACJ67_06810.
7. New starting compound: UDP <=> dUDP. dUDP + Thioredoxin disulfide + H2O <=> Thioredoxin + UDP (R02018, EC 1.17.4.1). Catalysed by ribonucleoside-diphosphate reductase alpha chain: ACJ67_01210, ACJ67_10200; ribonucleoside-diphosphate reductase beta chain: ACJ67_10195.
8. dUDP <=> dUTP. ATP + dUDP <=> ADP + dUTP (R02331, EC 2.7.4.6). Catalysed by nucleoside-diphosphate kinase: ACJ67_06810.

Pyrimidine deoxyribonucleotide biosynthesis, UDP => dTTP (module M00938, complete in this genome)
1. UDP <=> dUDP. Reaction R02018 (ACJ67_01210, ACJ67_10200, ACJ67_10195), as in step 7 of module M00053.
2. dUDP <=> dUTP. Reaction R02331 (ACJ67_06810), as in step 8 of module M00053.
3. dUTP => dUMP. dUTP + H2O <=> dUMP + Diphosphate (R02100, EC 3.6.1.23). Catalysed by dUTP diphosphatase: ACJ67_02765.
4. dUMP => dTMP. dUMP + 5,10-Methylenetetrahydrofolate <=> Dihydrofolate + dTMP (R02101, EC 2.1.1.45). Catalysed by thymidylate synthase: ACJ67_06685.
5. dTMP => dTDP. ATP + dTMP <=> ADP + dTDP (R02094, EC 2.7.4.9). Catalysed by dTMP kinase: tmk (ACJ67_08430).
6. dTDP <=> dTTP. ATP + dTDP <=> ADP + dTTP (R02093, EC 2.7.4.6). Catalysed by nucleoside-diphosphate kinase: ACJ67_06810.

Guanine ribonucleotide biosynthesis, IMP => GDP,GTP (module M00050, complete in this genome)
1. IMP => Xanthosine 5'-phosphate. IMP + NAD+ + H2O <=> Xanthosine 5'-phosphate + NADH + H+ (R01130, EC 1.1.1.205). Catalysed by IMP dehydrogenase: ACJ67_06550.
2. Xanthosine 5'-phosphate => GMP. ATP + Xanthosine 5'-phosphate + Ammonia <=> AMP + Diphosphate + GMP (R01230, EC 6.3.5.2). Catalysed by GMP synthase (glutamine-hydrolysing): guaA (ACJ67_06545). Alternatively: ATP + Xanthosine 5'-phosphate + L-Glutamine + H2O <=> AMP + Diphosphate + GMP + L-Glutamate (R01231, EC 6.3.5.2). Catalysed by GMP synthase (glutamine-hydrolysing): guaA.
3. GMP <=> GDP. ATP + GMP <=> ADP + GDP (R00332, EC 2.7.4.8). Catalysed by guanylate kinase: ACJ67_00295.
4. GDP <=> GTP. ATP + GDP <=> ADP + GTP (R00330, EC 2.7.4.6). Catalysed by nucleoside-diphosphate kinase: ACJ67_06810.

Pyrimidine ribonucleotide biosynthesis, UMP => UDP/UTP,CDP/CTP (module M00052, complete in this genome)
1. UMP <=> UDP. ATP + UMP <=> ADP + UDP (R00158, EC 2.7.4.22). Catalysed by uridylate kinase: ACJ67_05840.
2. UDP <=> UTP. ATP + UDP <=> ADP + UTP (R00156, EC 2.7.4.6). Catalysed by nucleoside-diphosphate kinase: ACJ67_06810.
3. UTP => CTP. ATP + UTP + Ammonia <=> ADP + Orthophosphate + CTP (R00571, EC 6.3.4.2). Catalysed by CTP synthase: pyrG (ACJ67_06580). Alternatively: ATP + UTP + L-Glutamine + H2O <=> ADP + Orthophosphate + CTP + L-Glutamate (R00573, EC 6.3.4.2). Catalysed by CTP synthase: pyrG.
4. CTP <=> CDP. ATP + CDP <=> ADP + CTP (R00570, EC 2.7.4.6). Catalysed by nucleoside-diphosphate kinase: ACJ67_06810.

Adenine ribonucleotide biosynthesis, IMP => ADP,ATP (module M00049, complete in this genome)
1. IMP => N6-(1,2-Dicarboxyethyl)-AMP. GTP + IMP + L-Aspartate <=> GDP + Orthophosphate + N6-(1,2-Dicarboxyethyl)-AMP (R01135, EC 6.3.4.4). Catalysed by adenylosuccinate synthase: ACJ67_07085.
2. N6-(1,2-Dicarboxyethyl)-AMP => AMP. N6-(1,2-Dicarboxyethyl)-AMP <=> Fumarate + AMP (R01083, EC 4.3.2.2). Catalysed by adenylosuccinate lyase: ACJ67_09210.
3. AMP <=> ADP. ATP + AMP <=> 2 ADP (R00127, EC 2.7.4.3). Catalysed by adenylate kinase: ACJ67_10125.
4. ADP <=> ATP. ATP + NDP <=> ADP + Nucleoside triphosphate (R00331, EC 2.7.4.6). Catalysed by nucleoside-diphosphate kinase: ACJ67_06810.

Adenine ribonucleotide degradation, AMP => Urate (module M00958, partly present)
1. AMP => IMP. Reaction R00181. No gene is listed for this step.
2. IMP => Inosine. IMP + H2O <=> Inosine + Orthophosphate (R01126, EC 3.1.3.5). Catalysed by 5'/3'-nucleotidase: ACJ67_09245; 5'-nucleotidase / UDP-sugar diphosphatase: ACJ67_10895.
3. From the substrate of step 1: AMP => Adenosine. AMP + H2O <=> Adenosine + Orthophosphate (R00183, EC 3.1.3.5). Catalysed by 5'/3'-nucleotidase: ACJ67_09245; 5'-nucleotidase / UDP-sugar diphosphatase: ACJ67_10895.
4. Adenosine => Inosine. Adenosine + H2O <=> Inosine + Ammonia (R01560, EC 3.5.4.4). Catalysed by purine-nucleoside/S-methyl-5'-thioadenosine phosphorylase / adenosine deaminase: ACJ67_07020.
5. Inosine <=> Hypoxanthine. Inosine + Orthophosphate <=> Hypoxanthine + alpha-D-Ribose 1-phosphate (R01863, EC 2.4.2.1). Catalysed by purine-nucleoside/S-methyl-5'-thioadenosine phosphorylase / adenosine deaminase: ACJ67_07020; purine/pyrimidine-nucleoside phosphorylase: ACJ67_08325.
6. Hypoxanthine => Xanthine. Reaction R01768 or R01769. No gene is listed for this step.
7. Xanthine => Urate. Reaction R02103 or R02107. No gene is listed for this step.

Guanine ribonucleotide degradation, GMP => Urate (module M00959, partly present)
1. GMP => Guanosine. GMP + H2O <=> Guanosine + Orthophosphate (R01227, EC 3.1.3.5). Catalysed by 5'/3'-nucleotidase: ACJ67_09245; 5'-nucleotidase / UDP-sugar diphosphatase: ACJ67_10895.
2. Guanosine <=> Guanine. Guanosine + Orthophosphate <=> Guanine + alpha-D-Ribose 1-phosphate (R02147, EC 2.4.2.1). Catalysed by purine-nucleoside/S-methyl-5'-thioadenosine phosphorylase / adenosine deaminase: ACJ67_07020; purine/pyrimidine-nucleoside phosphorylase: ACJ67_08325.
3. Guanine => Xanthine. Reaction R01676. No gene is listed for this step.
4. Xanthine => Urate. Reaction R02103 or R02107. No gene is listed for this step.

Further reactions
  Adenine <=> AMP. AMP + Diphosphate <=> Adenine + 5-Phospho-alpha-D-ribose 1-diphosphate (R00190, EC 2.4.2.7). Catalysed by adenine phosphoribosyltransferase: ACJ67_13120.
  Hypoxanthine => IMP. IMP + Diphosphate <=> Hypoxanthine + 5-Phospho-alpha-D-ribose 1-diphosphate (R01132, EC 2.4.2.8). Catalysed by hypoxanthine phosphoribosyltransferase: ACJ67_06495.
  dGTP => Deoxyguanosine. dGTP + H2O <=> Deoxyguanosine + Triphosphate (R01856, EC 3.1.5.1). Catalysed by dGTPase: ACJ67_00950.
  dGMP => Deoxyguanosine. dGMP + H2O <=> Deoxyguanosine + Orthophosphate (R01968, EC 3.1.3.5). Catalysed by 5'/3'-nucleotidase: ACJ67_09245; 5'-nucleotidase / UDP-sugar diphosphatase: ACJ67_10895.
  Guanine => GMP. GMP + Diphosphate <=> Guanine + 5-Phospho-alpha-D-ribose 1-diphosphate (R01229, EC 2.4.2.8). Catalysed by hypoxanthine phosphoribosyltransferase: ACJ67_06495.
  dGMP <=> dGDP. ATP + dGMP <=> ADP + dGDP (R02090, EC 2.7.4.8). Catalysed by guanylate kinase: ACJ67_00295.
  Uracil => UMP. UMP + Diphosphate <=> Uracil + 5-Phospho-alpha-D-ribose 1-diphosphate (R00966, EC 2.4.2.9). Catalysed by pyrimidine operon attenuation protein / uracil phosphoribosyltransferase: ACJ67_05060.
  UMP => Uridine. UMP + H2O <=> Uridine + Orthophosphate (R00963, EC 3.1.3.5). Catalysed by 5'/3'-nucleotidase: ACJ67_09245; 5'-nucleotidase / UDP-sugar diphosphatase: ACJ67_10895.
  Uridine <=> Uracil. Uridine + Orthophosphate <=> Uracil + alpha-D-Ribose 1-phosphate (R01876, EC 2.4.2.2). Catalysed by purine/pyrimidine-nucleoside phosphorylase: ACJ67_08325.
  CMP => Cytidine. CMP + H2O <=> Cytidine + Orthophosphate (R00511, EC 3.1.3.5). Catalysed by 5'/3'-nucleotidase: ACJ67_09245; 5'-nucleotidase / UDP-sugar diphosphatase: ACJ67_10895.
  CMP <=> CDP. ATP + CMP <=> ADP + CDP (R00512, EC 2.7.4.25). Catalysed by CMP/dCMP kinase: ACJ67_07705.
  Cytidine <=> Cytosine. Cytidine + Orthophosphate <=> Cytosine + alpha-D-Ribose 1-phosphate (R02296, EC 2.4.2.2). Catalysed by purine/pyrimidine-nucleoside phosphorylase: ACJ67_08325.
  dUMP => dUDP. ATP + dUMP <=> ADP + dUDP (R02098, EC 2.7.4.9). Catalysed by dTMP kinase: tmk.
  dUMP => Deoxyuridine. dUMP + H2O <=> Deoxyuridine + Orthophosphate (R02102, EC 3.1.3.5). Catalysed by 5'/3'-nucleotidase: ACJ67_09245; 5'-nucleotidase / UDP-sugar diphosphatase: ACJ67_10895.
  dCMP => Deoxycytidine. dCMP + H2O <=> Deoxycytidine + Orthophosphate (R01664, EC 3.1.3.5). Catalysed by 5'/3'-nucleotidase: ACJ67_09245; 5'-nucleotidase / UDP-sugar diphosphatase: ACJ67_10895.
  dCMP <=> dCDP. ATP + dCMP <=> ADP + dCDP (R01665, EC 2.7.4.25). Catalysed by CMP/dCMP kinase: ACJ67_07705.
  dCTP => dUTP. dCTP + H2O <=> dUTP + Ammonia (R02325, EC 3.5.4.13). Catalysed by dCTP deaminase: dcd (ACJ67_06155).
  dTMP => Thymidine. dTMP + H2O <=> Thymidine + Orthophosphate (R01569, EC 3.1.3.5). Catalysed by 5'/3'-nucleotidase: ACJ67_09245; 5'-nucleotidase / UDP-sugar diphosphatase: ACJ67_10895.
  Thymidine <=> Thymine. Thymidine + Orthophosphate <=> Thymine + 2-Deoxy-D-ribose 1-phosphate (R01570, EC 2.4.2.2). Catalysed by purine/pyrimidine-nucleoside phosphorylase: ACJ67_08325.
  dTTP => dTMP. dTTP + H2O <=> dTMP + Diphosphate (R11323, EC 3.6.1.-). Catalysed by nucleoside triphosphate pyrophosphatase: ACJ67_05015.
  Adenosine <=> AMP. ATP + Adenosine <=> ADP + AMP (R00185, EC 2.7.1.20). Catalysed by adenosine kinase: ACJ67_11400.
  Adenosine <=> Adenine. Adenosine + Orthophosphate <=> Adenine + alpha-D-Ribose 1-phosphate (R01561, EC 2.4.2.1). Catalysed by purine-nucleoside/S-methyl-5'-thioadenosine phosphorylase / adenosine deaminase: ACJ67_07020; purine/pyrimidine-nucleoside phosphorylase: ACJ67_08325.
  Xanthine => Xanthosine 5'-phosphate. Xanthosine 5'-phosphate + Diphosphate <=> Xanthine + 5-Phospho-alpha-D-ribose 1-diphosphate (R02142, EC 2.4.2.8). Catalysed by hypoxanthine phosphoribosyltransferase: ACJ67_06495.
  Xanthosine 5'-phosphate => Xanthosine. Xanthosine 5'-phosphate + H2O <=> Xanthosine + Orthophosphate (R02719, EC 3.1.3.5). Catalysed by 5'/3'-nucleotidase: ACJ67_09245; 5'-nucleotidase / UDP-sugar diphosphatase: ACJ67_10895.
  Xanthosine <=> Xanthine. Xanthosine + Orthophosphate <=> Xanthine + alpha-D-Ribose 1-phosphate (R02297, EC 2.4.2.1). Catalysed by purine/pyrimidine-nucleoside phosphorylase: ACJ67_08325.
  UTP => UMP. UTP + H2O <=> UMP + Diphosphate (R00662, EC 3.6.1.-). Catalysed by nucleoside triphosphate pyrophosphatase: ACJ67_05015; UTP pyrophosphatase: ACJ67_01495.
  CTP => CMP. CTP + H2O <=> CMP + Diphosphate (R00515, EC 3.6.1.-). Catalysed by nucleoside triphosphate pyrophosphatase: ACJ67_05015.
  XTP => Xanthosine 5'-phosphate. XTP + H2O <=> Xanthosine 5'-phosphate + Diphosphate (R02720, EC 3.6.1.66). Catalysed by XTP/dITP diphosphohydrolase: ACJ67_00340.
  dIDP <=> dITP. ATP + dIDP <=> ADP + dITP (R03530, EC 2.7.4.6). Catalysed by nucleoside-diphosphate kinase: ACJ67_06810.
  dITP => 2'-Deoxyinosine 5'-phosphate. dITP + H2O <=> 2'-Deoxyinosine 5'-phosphate + Diphosphate (R03531, EC 3.6.1.66). Catalysed by XTP/dITP diphosphohydrolase: ACJ67_00340.
  2'-Deoxyinosine 5'-phosphate => Deoxyinosine. 2'-Deoxyinosine 5'-phosphate + H2O <=> Deoxyinosine + Orthophosphate (R12958, EC 3.1.3.5). Catalysed by 5'/3'-nucleotidase: ACJ67_09245; 5'-nucleotidase / UDP-sugar diphosphatase: ACJ67_10895.
  IDP <=> ITP. ATP + IDP <=> ADP + ITP (R00722, EC 2.7.4.6). Catalysed by nucleoside-diphosphate kinase: ACJ67_06810.
  dAMP <=> dADP. ATP + dAMP <=> ADP + dADP (R01547, EC 2.7.4.3). Catalysed by adenylate kinase: ACJ67_10125.
  dAMP => Deoxyadenosine. dAMP + H2O <=> Deoxyadenosine + Orthophosphate (R02088, EC 3.1.3.5). Catalysed by 5'/3'-nucleotidase: ACJ67_09245; 5'-nucleotidase / UDP-sugar diphosphatase: ACJ67_10895.

Modules complete in this genome
  Adenine ribonucleotide biosynthesis, IMP => ADP,ATP (M00049)
  Guanine ribonucleotide biosynthesis, IMP => GDP,GTP (M00050)
  Pyrimidine ribonucleotide biosynthesis, UMP => UDP/UTP,CDP/CTP (M00052)
  Deoxyribonucleotide biosynthesis, ADP/GDP/CDP/UDP => dATP/dGTP/dCTP/dUTP (M00053)
  Pyrimidine deoxyribonucleotide biosynthesis, UDP => dTTP (M00938)
